AGORA2 Escherichia coli KTE39: genome-scale metabolic model of Escherichia coli KTE39 (version 2.01)
AGORA2 reconstructs the metabolism of human-associated microbes: drafts from KBase/ModelSEED refined with the DEMETER pipeline (Heinken et al. 2023, PMID 36658342).

The model has 3562 reactions, 3095 metabolites and 1448 genes. Metabolites by compartment: cytosol 1993, extracellular space 551, periplasm 551.

Subsystems (reactions, genes):
- Transport, periplasmatic: 1138, 0
- Exchange/demand reaction: 572, 115
- Glycerophospholipid metabolism: 204, 77
- Drug metabolism: 182, 4
- Fatty acid synthesis: 133, 15
- Nucleotide interconversion: 86, 79
- Arginine and proline metabolism: 45, 72
- Cell wall biosynthesis: 40, 39
- Reactions with no subsystem: 39, 18
- Glycolysis/gluconeogenesis: 38, 69
- Xenobiotics metabolism: 34, 41
- Pyruvate metabolism: 33, 79
- Valine, leucine, and isoleucine metabolism: 32, 40
- Pentose phosphate pathway: 32, 51
- Lipopolysaccharide biosynthesis: 31, 35
- Pentose and glucuronate interconversions: 30, 61
- Methionine and cysteine metabolism: 30, 44
- Folate metabolism: 29, 32
- Fructose and mannose metabolism: 29, 61
- Ubiquinone and other terpenoid-quinone biosynthesis: 28, 17
- Citric acid cycle: 26, 46
- Starch and sucrose metabolism: 26, 28
- Flavonoid, isoflavonoid, and polyphenol metabolism: 23, 21
- Glycine, serine, alanine, and threonine metabolism: 23, 44
- Pyrimidine synthesis: 23, 22
- Fatty acid oxidation: 22, 25
- Lysine metabolism: 21, 25
- Glyoxylate and dicarboxylate metabolism: 20, 39
- Vitamin B12 metabolism: 20, 13
- NAD metabolism: 20, 31
- Terpenoid backbone biosynthesis: 20, 17
- Phenylalanine metabolism: 20, 27
- Biotin metabolism: 19, 12
- Tryptophan metabolism: 18, 28
- Aminosugar metabolism: 18, 36
- Peptide metabolism: 18, 10
- Purine catabolism: 17, 29
- Pyrimidine catabolism: 16, 22
- Propanoate metabolism: 16, 32
- Miscellaneous: 16, 28
- Vitamin B2 metabolism: 16, 23
- Histidine metabolism: 16, 17
- Vitamin B6 metabolism: 15, 23
- Sulfur metabolism: 15, 23
- Thiamine metabolism: 15, 23
- Galactose metabolism: 15, 24
- CoA synthesis: 13, 11
- Purine synthesis: 13, 14
- Sphingolipid metabolism: 13, 8
- Glutathione metabolism: 12, 22
- Glutamate metabolism: 12, 20
- Alanine and aspartate metabolism: 12, 18
- Inositol phosphate metabolism: 11, 10
- Butanoate metabolism: 10, 12
- Tyrosine metabolism: 9, 21
- Heme synthesis: 9, 11
- Ascorbate and aldarate metabolism: 8, 13
- Beta-alanine metabolism: 8, 17
- Urea cycle: 8, 18
- N-glycan degradation: 7, 8
- Bile acid metabolism: 6, 2
- Nucleotide sugar metabolism: 6, 21
- Others: 6, 8
- Methane metabolism: 5, 6
- Plant polysaccharide degradation: 5, 4
- Cholesterol metabolism: 5, 5
- O-glycan degradation: 5, 3
- Unassigned: 5, 8
- Aminobenzoate degradation: 4, 7
- Nucleotide salvage pathway: 4, 6
- Phenylpropanoid biosynthesis: 4, 2
- Squalene and cholesterol synthesis: 4, 7
- Primary amine metabolism: 4, 6
- Geraniol degradation: 4, 11
- Nitrogen metabolism: 4, 4
- Vitamin A metabolism: 4, 14
- Zeatin biosynthesis: 3, 4
- Fluorobenzoate degradation: 3, 1
- Benzoate degradation: 3, 2
- Steroid metabolism: 3, 5
- Tetrahydrobiopterin metabolism: 3, 2
- Fatty acid biosynthesis: 3, 2
- Taurine and hypotaurine metabolism: 3, 7
- ROS detoxification: 3, 8
- Toluene degradation: 2, 3
- Atrazine degradation: 2, 2
- Oxidative phosphorylation: 2, 3
- Biosynthesis of siderophore group nonribosomal peptides: 2, 5
- Diterpenoid biosynthesis: 2, 1
- tRNA Charging: 2, 3
- Bile acid synthesis: 2, 12
- Histone phosphorylation: 2, 5
- Limonene and pinene degradation: 2, 3
- Naphthalene degradation: 2, 5
- CoA catabolism: 2, 3
- Isoquinoline alkaloid biosynthesis: 2, 2
- Selenoamino acid metabolism: 2, 6
- Carbon fixation pathways in prokaryotes: 1, 5
- Glycine, serine and threonine metabolism: 1, 1
- Ether lipid metabolism: 1, 1
- Transport, extracellular: 1, 0
- C5-branched dibasic acid metabolism: 1, 2
- Nicotine degradation: 1, 1
- Heparan sulfate degradation: 1, 1
- Glycosphingolipid metabolism: 1, 2
- Arachidonic acid metabolism: 1, 2
- D-Arginine and D-ornithine metabolism: 1, 2
- Cyanoamino acid metabolism: 1, 2
- Lipoate metabolism: 1, 2
- Carbon fixation in photosynthetic organisms: 1, 1